D-Glutamine and D-glutamate metabolism in Lactiplantibacillus plantarum WCFS1
Subsystem of model_Lplantarum_diamond_auto (BioSystemsUM/merlinv4_paper), a genome-scale metabolic model of Lactiplantibacillus plantarum WCFS1. It holds 7 reactions and 20 genes.

reaction | equation | compartment | EC | gene rule | PMID
R00256__in: L-Glutamine + H2O <=> L-Glutamate + Ammonia | H2O + L-Glutamine <-> L-Glutamate + Ammonia | inside | 4.3.3.6, 6.3.5.13, 1.4.1.14, 1.4.1.13, 3.5.1.2, 4.3.2.10, 6.3.4.2, 1.4.7.1, 3.5.1.38, 6.3.5.2, 6.3.5.5, 6.3.5.4 | lp_2382 or lp_2725 or lp_2557 or lp_2700 or lp_2380 or lp_2554 or lp_0296 or lp_0526 or lp_0914 or lp_2557 or lp_1784 or lp_0980 or lp_2382 or lp_0481 or lp_3085 or lp_1783 or lp_2701 or lp_0527 | -
R00243__in: L-Glutamate + NAD+ + H2O <=> 2-Oxoglutarate + Ammonia + NADH + H+ | L-Glutamate + H2O + NAD+ <-> H+ + Ammonia + NADH + 2-Oxoglutarate | inside | 1.4.1.2, 1.4.1.3, 1.4.1.14 | lp_1169 | -
R00248__in: L-Glutamate + NADP+ + H2O <=> 2-Oxoglutarate + Ammonia + NADPH + H+ | L-Glutamate + H2O + NADP+ <-> H+ + Ammonia + NADPH + 2-Oxoglutarate | inside | 1.4.1.4, 1.4.1.3, 1.4.1.13 | lp_1169 | -
R00260__in: L-Glutamate <=> D-Glutamate | L-Glutamate <-> D-Glutamate | inside | 5.1.1.3 | lp_2268 | -
R02783__in: ATP + UDP-N-acetylmuramoyl-L-alanine + D-Glutamate <=> ADP + Orthophosphate + UDP-N-acetylmuramoyl-L-alanyl-D-glutamate | UDP-N-acetylmuramoyl-L-alanine + ATP + D-Glutamate <-> ADP + UDP-N-acetylmuramoyl-L-alanyl-D-glutamate + Orthophosphate | inside | 6.3.2.9 | lp_2197 | -
R01579__in: D-Glutamine + H2O <=> D-Glutamate + Ammonia | H2O + D-Glutamine <-> Ammonia + D-Glutamate | inside | 3.5.1.2, 3.5.1.35, 3.5.1.38 | lp_2557 or lp_2725 or lp_2382 | -
R03193__in: ATP + UDP-N-acetylmuramate + L-Alanine <=> ADP + Orthophosphate + UDP-N-acetylmuramoyl-L-alanine | ATP + L-Alanine + UDP-N-acetylmuramate <-> UDP-N-acetylmuramoyl-L-alanine + ADP + Orthophosphate | inside | 6.3.2.8 | lp_1462 | -